One subsystem of Lactobacillus iners LEAF 2053A-b (Tjmoutinho/Lactobacillus), a genome-scale metabolic model of Lactobacillus iners: 9 reactions and 4 genes.
The model file names no subsystems; reactions are grouped by the subsystem or pathway that their identifiers have in BiGG, VMH, KEGG or MetaCyc, so a group may be only a fragment of its pathway.

1. ATP:pantothenate 4'-phosphotransferase, EC 2.7.1.33
   ATP + PAN <=> ADP + H+ + 4-phosphopantothenate  (cytosol)
   Genes: 879301_._3_._peg_._799 or 879301_._3_._peg_._799

2. (R)-4'-Phosphopantothenate:L-cysteine ligase, EC 6.3.2.5
   CTP + L-Cysteine + 4-phosphopantothenate => PPi + CMP + 2 H+ + (R)-4'-Phosphopantothenoyl-L-cysteine  (cytosol)
   Genes: 879301_._3_._peg_._272

3. ATP:pantothenate 4'-phosphotransferase, EC 2.7.1.33
   ATP + N-Pantothenoylcysteine <=> ADP + H+ + (R)-4'-Phosphopantothenoyl-L-cysteine  (cytosol)
   Genes: 879301_._3_._peg_._799

4. N-[(R)-4'-Phosphopantothenoyl]-L-cysteine carboxy-lyase, EC 4.1.1.36
   H+ + (R)-4'-Phosphopantothenoyl-L-cysteine => CO2 + Phosphopantetheine  (cytosol)
   Genes: 879301_._3_._peg_._272 and 879301_._3_._peg_._272

5. ATP:pantetheine-4'-phosphate adenylyltransferase, EC 2.7.7.3
   ATP + Phosphopantetheine <=> PPi + Dephospho-CoA  (cytosol)
   Genes: 879301_._3_._peg_._996

6. ATP:dephospho-CoA 3'-phosphotransferase, EC 2.7.1.24
   ATP + Dephospho-CoA => ADP + CoA + H+  (cytosol)
   Genes: 879301_._3_._peg_._1166

7. ATP:pantothenate 4'-phosphotransferase, EC 2.7.1.33, 2.7.1.34
   ATP + Pantetheine <=> ADP + H+ + Phosphopantetheine  (cytosol)
   Genes: 879301_._3_._peg_._799

8. [Acyl-carrier-protein] 4'-pantetheine-phosphohydrolase, EC 3.1.4.14
   2 H+ + Phosphopantetheine + apo-ACP => H2O + ACP  (cytosol)

9. (R)-4'-Phosphopantothenate:L-cysteine ligase, EC 6.3.2.5, 6.3.2.51
   ATP + L-Cysteine + 4-phosphopantothenate => PPi + AMP + 2 H+ + (R)-4'-Phosphopantothenoyl-L-cysteine  (cytosol)
   Genes: 879301_._3_._peg_._272

Subsystem: Pantothenate and CoA biosynthesis